Path2Models BMID000000140337: D-Glutamine and D-glutamate metabolism
Organism: Paracoccus denitrificans (strain Pd 1222)
6 reactions and 23 genes.
The model assigns no subsystems; reactions are grouped by the KEGG pathway of their KEGG reaction, so a group may be only a fragment of its pathway. Arrows are two-way because the pipeline did not curate directions.

reaction | equation | compartment | EC | gene rule | PMID
UDP-N-acetylmuramoyl-L-alanine:D-glutamate ligase(ADP-forming) | H(+) + ADP + phosphate + UDP-N-acetylmuramoyl-L-alanyl-D-glutamate(4-) <-> UDP-N-acetylmuramoyl-L-alaninate(3-) + ATP + D-glutamate | intracellular | 6.3.2.9 | Pden_0589 or MetaCyc_GCVQ_600_MONOMER | -
glutamate racemase | L-glutamate <-> D-glutamate | intracellular | 5.1.1.3 | Pden_3973 or MetaCyc_GCVQ_4016_MONOMER | -
UDP-N-acetylmuramate:L-alanine ligase (ADP-forming) | H(+) + UDP-N-acetylmuramoyl-L-alaninate(3-) + ADP + phosphate <-> ATP + L-alanine zwitterion + UDP-N-acetyl-alpha-D-muramate | intracellular | 6.3.2.8 | Pden_4494 or MetaCyc_GCVQ_4537_MONOMER | -
L-Glutamine amidohydrolase | H2O + L-glutamine zwitterion <-> NH4(+) + L-glutamate | intracellular | 1.4.1.13, 1.4.7.1, 3.5.1.2, 3.5.1.38, 4.3.3.6, 6.3.5.4, 6.3.5.5 | Pden_1397 or Pden_3702 or Pden_4462 or Pden_4547 or MetaCyc_GCVQ_3682_MONOMER or MetaCyc_GCVQ_3727_MONOMER or MetaCyc_GCVQ_4286_MONOMER or MetaCyc_GCVQ_329_MONOMER or MetaCyc_GCVQ_1167_MONOMER or MetaCyc_GCVQ_497_MONOMER or MetaCyc_GCVQ_1907_MONOMER or MetaCyc_GCVQ_2205_MONOMER | -
L-Glutamate:NADP+ oxidoreductase (deaminating) | H2O + NADP(+) + L-glutamate <-> H(+) + NH4(+) + 2-oxoglutarate + NADPH | intracellular | 1.4.1.13, 1.4.1.2, 1.4.1.3, 1.4.1.4 | Pden_3872 or Pden_0490 or Pden_0938 or Pden_3420 or MetaCyc_GCVQ_3915_MONOMER | -
L-glutamate:NAD+ oxidoreductase (deaminating) | H2O + NAD(+) + L-glutamate <-> H(+) + NADH(2-) + NH4(+) + 2-oxoglutarate | intracellular | 1.4.1.2, 1.4.1.3, 1.4.1.4 | Pden_3872 or Pden_0490 or Pden_0938 or Pden_3420 | -

Genes: Pden_3872, Pden_0490, Pden_0938, Pden_3420, MetaCyc_GCVQ_3915_MONOMER, Pden_4494, MetaCyc_GCVQ_4537_MONOMER, Pden_0589, MetaCyc_GCVQ_600_MONOMER, Pden_3973, MetaCyc_GCVQ_4016_MONOMER, Pden_1397, Pden_3702, Pden_4462, Pden_4547, MetaCyc_GCVQ_3682_MONOMER, MetaCyc_GCVQ_3727_MONOMER, MetaCyc_GCVQ_4286_MONOMER, MetaCyc_GCVQ_329_MONOMER, MetaCyc_GCVQ_1167_MONOMER, MetaCyc_GCVQ_497_MONOMER, MetaCyc_GCVQ_1907_MONOMER, MetaCyc_GCVQ_2205_MONOMER